One subsystem of bin_2_unicycler (gzampieri/coco_paper), a genome-scale metabolic model of an organism or community that the file does not name: 45 reactions and 16 genes.
The model file names no subsystems; reactions are grouped by the subsystem or pathway that their identifiers have in BiGG, VMH, KEGG or MetaCyc, so a group may be only a fragment of its pathway.

- Dodecanoyl-CoA (n-C12:0CoA) + Flavin adenine dinucleotide oxidized => Trans-Dodec-2-enoyl-CoA + Flavin adenine dinucleotide reduced in the cytosol. Acyl-CoA dehydrogenase (dodecanoyl-CoA) (EC 1.3.99.3), no gene assigned.
- (S)-3-Hydroxydodecanoyl-CoA <=> Trans-Dodec-2-enoyl-CoA + H2O in the cytosol. 3-hydroxyacyl-CoA dehydratase (3-hydroxydodecanoyl-CoA) (EC 4.2.1.74), encoded by bin_2_unicycler__12_3.
- Flavin adenine dinucleotide oxidized + Tetradecanoyl-CoA (n-C14:0CoA) <=> Flavin adenine dinucleotide reduced + Trans-Tetradec-2-enoyl-CoA in the cytosol. Acyl-CoA dehydrogenase (tetradecanoyl-CoA) (EC 1.3.99.3), no gene assigned.
- Tetradecenoyl-CoA (n-C14:1CoA) <=> Trans-Tetradec-2-enoyl-CoA in the cytosol. 3-cis-2-trans-enoyl-CoA isomerase (EC 5.3.3.8), encoded by bin_2_unicycler__12_3 or bin_2_unicycler__1_241.
- (S)-3-Hydroxytetradecanoyl-CoA <=> H2O + Trans-Tetradec-2-enoyl-CoA in the cytosol. 3-hydroxyacyl-CoA dehydratase (3-hydroxytetradecanoyl-CoA) (EC 4.2.1.74), encoded by bin_2_unicycler__12_3.
- Flavin adenine dinucleotide oxidized + Stearoyl-CoA (n-C18:0CoA) <=> Flavin adenine dinucleotide reduced + Trans-Octadec-2-enoyl-CoA in the cytosol. Acyl-CoA dehydrogenase (octadecanoyl-CoA), no gene assigned.
- Octadecenoyl-CoA (n-C18:1CoA) <=> Trans-Octadec-2-enoyl-CoA in the cytosol. 3-cis-2-trans-enoyl-CoA isomerase (EC 5.3.3.8), encoded by bin_2_unicycler__12_3 or bin_2_unicycler__1_241.
- (S)-3-Hydroxyoctadecanoyl-CoA <=> H2O + Trans-Octadec-2-enoyl-CoA in the cytosol. 3-hydroxyacyl-CoA dehydratase (3-hydroxyoctadecanoyl-CoA) (EC 4.2.1.134), encoded by bin_2_unicycler__12_3.
- Hexadecenoyl-CoA (n-C16:1CoA) <=> Trans-Hexadec-2-enoyl-CoA in the cytosol. 3-cis-2-trans-enoyl-CoA isomerase (EC 5.3.3.8), encoded by bin_2_unicycler__12_3 or bin_2_unicycler__1_241.
- Flavin adenine dinucleotide oxidized + Palmitoyl-CoA (n-C16:0CoA) <=> Flavin adenine dinucleotide reduced + Trans-Hexadec-2-enoyl-CoA in the cytosol. Acyl-CoA dehydrogenase (hexadecanoyl-CoA) (EC 1.3.99.3), no gene assigned.
- (S)-3-Hydroxyhexadecanoyl-CoA <=> H2O + Trans-Hexadec-2-enoyl-CoA in the cytosol. 3-hydroxyacyl-CoA dehydratase (3-hydroxyhexadecanoyl-CoA) (EC 4.2.1.74), encoded by bin_2_unicycler__12_3.
- (S)-3-Hydroxybutanoyl-CoA <=> Crotonoyl-CoA + H2O in the cytosol. 3-hydroxyacyl-CoA dehydratase (3-hydroxybutanoyl-CoA) (EC 4.2.1.55), encoded by bin_2_unicycler__12_3.
- (S)-3-Hydroxybutanoyl-CoA + Nicotinamide adenine dinucleotide => Acetoacetyl-CoA + H+ + Nicotinamide adenine dinucleotide - reduced in the cytosol. 3-hydroxyacyl-CoA dehydrogenase (acetoacetyl-CoA) (EC 1.1.1.35), encoded by bin_2_unicycler__12_3 or bin_2_unicycler__1_241.
- 2 Acetyl-CoA <=> Acetoacetyl-CoA + Coenzyme A in the cytosol. Acetyl-CoA C-acetyltransferase (EC 2.3.1.9), no gene assigned.
- (S)-3-Hydroxydodecanoyl-CoA + Nicotinamide adenine dinucleotide => 3-Oxododecanoyl-CoA + H+ + Nicotinamide adenine dinucleotide - reduced in the cytosol. 3-hydroxyacyl-CoA dehydrogenase (3-oxododecanoyl-CoA) (EC 1.1.1.35), encoded by bin_2_unicycler__1_241.
- 3-Oxododecanoyl-CoA + Coenzyme A => Acetyl-CoA + Decanoyl-CoA (n-C10:0CoA) in the cytosol. Acetyl-CoA C-acyltransferase (decanoyl-CoA) (r) (EC 2.3.1.9), no gene assigned.
- Acetyl-CoA + Dodecanoyl-CoA (n-C12:0CoA) <=> 3-Oxotetradecanoyl-CoA + Coenzyme A in the cytosol. Acetyl-CoA C-acyltransferase (dodecanoyl-CoA) (r) (EC 2.3.1.9), no gene assigned.
- 3-Oxooctadecanoyl-CoA + Coenzyme A <=> Acetyl-CoA + Palmitoyl-CoA (n-C16:0CoA) in the cytosol. Acetyl-CoA acyltransferase (hexadecanoyl-CoA), (r), no gene assigned.
- Acetyl-CoA + ATP + Bicarbonate => ADP + H+ + Malonyl-CoA + Phosphate in the cytosol. Acetyl-CoA carboxylase (EC 6.4.1.2), encoded by (bin_2_unicycler__17_50 and bin_2_unicycler__17_51 and bin_2_unicycler__1_27) or (bin_2_unicycler__17_50 and bin_2_unicycler__1_27 and bin_2_unicycler__6_124) or (bin_2_unicycler__17_50 and bin_2_unicycler__17_51 and bin_2_unicycler__1_27 and bin_2_unicycler__6_124).
- Acyl carrier protein + Malonyl-CoA <=> Coenzyme A + Malonyl-[acyl-carrier protein] in the cytosol. Malonyl-CoA-ACP transacylase (EC 2.3.1.86), encoded by bin_2_unicycler__1_197 or (bin_2_unicycler__1_197 and bin_2_unicycler__1_199).
- Acetoacetyl-ACP + 14 H+ + 4 Malonyl-[acyl-carrier protein] + 10 Nicotinamide adenine dinucleotide phosphate - reduced => 4 Acyl carrier protein + 4 CO2 + Dodecanoyl-ACP (n-C12:0ACP) + 5 H2O + 10 Nicotinamide adenine dinucleotide phosphate in the cytosol. Fatty acid biosynthesis (n-C12:0), encoded by (bin_2_unicycler__1_198 and bin_2_unicycler__6_105) or (bin_2_unicycler__1_198 and bin_2_unicycler__1_200 and bin_2_unicycler__6_105) or (bin_2_unicycler__1_198 and bin_2_unicycler__1_22 and bin_2_unicycler__6_105) or (bin_2_unicycler__1_198 and bin_2_unicycler__1_200 and bin_2_unicycler__1_22 and bin_2_unicycler__6_105).
- Acyl carrier protein + Acetyl-CoA <=> Acetyl-ACP + Coenzyme A in the cytosol. Acetyl-CoA ACP transacylase (EC 2.3.1.86), encoded by bin_2_unicycler__1_196 or (bin_2_unicycler__1_196 and bin_2_unicycler__1_199).
- Acetyl-ACP + H+ + Malonyl-[acyl-carrier protein] => Acyl carrier protein + Acetoacetyl-ACP + CO2 in the cytosol. Beta-ketoacyl-ACP synthase (EC 2.3.1.86), encoded by bin_2_unicycler__1_200.
- Acetoacetyl-ACP + 17 H+ + 5 Malonyl-[acyl-carrier protein] + 12 Nicotinamide adenine dinucleotide phosphate - reduced => 5 Acyl carrier protein + 5 CO2 + 6 H2O + Myristoyl-ACP (n-C14:0ACP) + 12 Nicotinamide adenine dinucleotide phosphate in the cytosol. Fatty acid biosynthesis (n-C14:0), encoded by (bin_2_unicycler__1_198 and bin_2_unicycler__6_105) or (bin_2_unicycler__1_198 and bin_2_unicycler__1_200 and bin_2_unicycler__6_105) or (bin_2_unicycler__1_198 and bin_2_unicycler__1_22 and bin_2_unicycler__6_105) or (bin_2_unicycler__1_198 and bin_2_unicycler__1_200 and bin_2_unicycler__1_22 and bin_2_unicycler__6_105).
- Acetoacetyl-ACP + 16 H+ + 5 Malonyl-[acyl-carrier protein] + 11 Nicotinamide adenine dinucleotide phosphate - reduced => 5 Acyl carrier protein + 5 CO2 + 6 H2O + 11 Nicotinamide adenine dinucleotide phosphate + Cis-tetradec-7-enoyl-[acyl-carrier protein] (n-C14:1) in the cytosol. Fatty acid biosynthesis (n-C14:1), encoded by bin_2_unicycler__1_198 and bin_2_unicycler__1_22 and bin_2_unicycler__6_105.
- Acetoacetyl-ACP + 20 H+ + 6 Malonyl-[acyl-carrier protein] + 14 Nicotinamide adenine dinucleotide phosphate - reduced => 6 Acyl carrier protein + 6 CO2 + 7 H2O + 14 Nicotinamide adenine dinucleotide phosphate + Palmitoyl-ACP (n-C16:0ACP) in the cytosol. Fatty acid biosynthesis (n-C16:0), encoded by (bin_2_unicycler__1_198 and bin_2_unicycler__6_105) or (bin_2_unicycler__1_198 and bin_2_unicycler__1_200 and bin_2_unicycler__6_105) or (bin_2_unicycler__1_198 and bin_2_unicycler__1_22 and bin_2_unicycler__6_105) or (bin_2_unicycler__1_198 and bin_2_unicycler__1_200 and bin_2_unicycler__1_22 and bin_2_unicycler__6_105).
- Acetoacetyl-ACP + 19 H+ + 6 Malonyl-[acyl-carrier protein] + 13 Nicotinamide adenine dinucleotide phosphate - reduced => 6 Acyl carrier protein + 6 CO2 + 7 H2O + Cis-hexadec-9-enoyl-[acyl-carrier protein] (n-C16:1) + 13 Nicotinamide adenine dinucleotide phosphate in the cytosol. Fatty acid biosynthesis (n-C16:1), encoded by bin_2_unicycler__1_198 and bin_2_unicycler__1_22 and bin_2_unicycler__6_105.
- Acetoacetyl-ACP + 22 H+ + 7 Malonyl-[acyl-carrier protein] + 15 Nicotinamide adenine dinucleotide phosphate - reduced => 7 Acyl carrier protein + 7 CO2 + 8 H2O + 15 Nicotinamide adenine dinucleotide phosphate + Cis-octadec-11-enoyl-[acyl-carrier protein] (n-C18:1) in the cytosol. Fatty acid biosynthesis (n-C18:1), encoded by bin_2_unicycler__1_198 and bin_2_unicycler__1_200 and bin_2_unicycler__1_22 and bin_2_unicycler__6_105.
- Dodecanoyl-ACP (n-C12:0ACP) + 2 H+ + Malonyl-[acyl-carrier protein] + Nicotinamide adenine dinucleotide phosphate - reduced => (R)-3-Hydroxytetradecanoyl-[acyl-carrier protein] + Acyl carrier protein + CO2 + Nicotinamide adenine dinucleotide phosphate in the cytosol. 3-hydroxy-myristoyl-ACP synthesis, encoded by bin_2_unicycler__1_198 or bin_2_unicycler__28_1 or bin_2_unicycler__4_8 or (bin_2_unicycler__1_198 and bin_2_unicycler__1_200).
- Acetyl-CoA + H+ + Malonyl-[acyl-carrier protein] => Acetoacetyl-ACP + CO2 + Coenzyme A in the cytosol. Beta-ketoacyl-ACP synthase (2) (EC 2.3.1.180), encoded by bin_2_unicycler__1_196.
- (S)-3-Hydroxytetradecanoyl-CoA + Nicotinamide adenine dinucleotide => 3-Oxotetradecanoyl-CoA + H+ + Nicotinamide adenine dinucleotide - reduced in the cytosol. 3-hydroxyacyl-CoA dehydrogenase (3-oxotetradecanoyl-CoA) (EC 1.1.1.35), encoded by bin_2_unicycler__1_241.
- (S)-3-Hydroxyoctadecanoyl-CoA + Nicotinamide adenine dinucleotide => 3-Oxooctadecanoyl-CoA + H+ + Nicotinamide adenine dinucleotide - reduced in the cytosol. 3-hydroxyacyl-CoA dehydrogenase (3-oxooctadecanoyl-CoA) (EC 1.1.1.35), encoded by bin_2_unicycler__1_241.
- H2O + 0.02 CDPdiacylglycerol (E coli) => CMP + 2 H+ + 0.02 Phosphatidate (E.coli) in the cytosol. CDP-Diacylglycerol pyrophostatase (Ecoli), no gene assigned.
- CTP + H+ + 0.02 Phosphatidate (E.coli) <=> Diphosphate + 0.02 CDPdiacylglycerol (E coli) in the cytosol. CDP-Diacylglycerol synthetase (Ecoli), encoded by bin_2_unicycler__1_16.
- (S)-3-Hydroxyhexanoyl-CoA <=> H2O + Trans-Hex-2-enoyl-CoA in the cytosol. 3-hydroxyacyl-CoA dehydratase (3-hydroxyhexanoyl-CoA) (EC 4.2.1.74), encoded by bin_2_unicycler__12_3.
- (S)-3-Hydroxyoctanoyl-CoA <=> H2O + Trans-Oct-2-enoyl-CoA in the cytosol. 3-hydroxyacyl-CoA dehydratase (3-hydroxyoctanoyl-CoA) (EC 4.2.1.74), encoded by bin_2_unicycler__12_3.
- (S)-3-Hydroxydecanoyl-CoA <=> Trans-Dec-2-enoyl-CoA + H2O in the cytosol. 3-hydroxyacyl-CoA dehydratase (3-hydroxydecanoyl-CoA) (EC 4.2.1.74), encoded by bin_2_unicycler__12_3.
- 3-Oxohexanoyl-CoA + H+ + Nicotinamide adenine dinucleotide - reduced <=> (S)-3-Hydroxyhexanoyl-CoA + Nicotinamide adenine dinucleotide in the cytosol. 3-hydroxyacyl-CoA dehydrogenase (3-oxohexanoyl-CoA) (EC 1.1.1.35), no gene assigned.
- (S)-3-Hydroxyhexanoyl-CoA + Nicotinamide adenine dinucleotide => 3-Oxohexanoyl-CoA + H+ + Nicotinamide adenine dinucleotide - reduced in the cytosol. 3-hydroxyacyl-CoA dehydrogenase (3-oxohexanoyl-CoA) (EC 1.1.1.35), encoded by bin_2_unicycler__1_241.
- 3-Oxooctanoyl-CoA + H+ + Nicotinamide adenine dinucleotide - reduced <=> (S)-3-Hydroxyoctanoyl-CoA + Nicotinamide adenine dinucleotide in the cytosol. 3-hydroxyacyl-CoA dehydrogenase (3-oxooctanoyl-CoA) (EC 1.1.1.35), no gene assigned.
- (S)-3-Hydroxyoctanoyl-CoA + Nicotinamide adenine dinucleotide => 3-Oxooctanoyl-CoA + H+ + Nicotinamide adenine dinucleotide - reduced in the cytosol. 3-hydroxyacyl-CoA dehydrogenase (3-oxooctanoyl-CoA) (EC 1.1.1.35), encoded by bin_2_unicycler__1_241.
- 3-Oxodecanoyl-CoA + H+ + Nicotinamide adenine dinucleotide - reduced <=> (S)-3-Hydroxydecanoyl-CoA + Nicotinamide adenine dinucleotide in the cytosol. 3-hydroxyacyl-CoA dehydrogenase (3-oxodecanoyl-CoA) (EC 1.1.1.35), no gene assigned.
- (S)-3-Hydroxydecanoyl-CoA + Nicotinamide adenine dinucleotide => 3-Oxodecanoyl-CoA + H+ + Nicotinamide adenine dinucleotide - reduced in the cytosol. 3-hydroxyacyl-CoA dehydrogenase (3-oxodecanoyl-CoA) (EC 1.1.1.35), encoded by bin_2_unicycler__1_241.
- 3-Oxohexadecanoyl-CoA + H+ + Nicotinamide adenine dinucleotide - reduced <=> (S)-3-Hydroxyhexadecanoyl-CoA + Nicotinamide adenine dinucleotide in the cytosol. 3-hydroxyacyl-CoA dehydrogenase (3-oxohexadecanoyl-CoA) (EC 1.1.1.35), no gene assigned.
- (S)-3-Hydroxyhexadecanoyl-CoA + Nicotinamide adenine dinucleotide => 3-Oxohexadecanoyl-CoA + H+ + Nicotinamide adenine dinucleotide - reduced in the cytosol. 3-hydroxyacyl-CoA dehydrogenase (3-oxohexadecanoyl-CoA) (EC 1.1.1.35), encoded by bin_2_unicycler__1_241.

Genes: bin_2_unicycler__17_50, bin_2_unicycler__17_51, bin_2_unicycler__1_27, bin_2_unicycler__6_124, bin_2_unicycler__1_196, bin_2_unicycler__1_199, bin_2_unicycler__1_198, bin_2_unicycler__6_105, bin_2_unicycler__1_200, bin_2_unicycler__1_22, bin_2_unicycler__12_3, bin_2_unicycler__1_241, bin_2_unicycler__1_16, bin_2_unicycler__28_1, bin_2_unicycler__4_8, bin_2_unicycler__1_197

Subsystem: Membrane Lipid Metabolism